One subsystem of AGORA2 Enterococcus faecalis TX0860, a genome-scale metabolic model of Enterococcus faecalis TX0860, version 2.01: 78 reactions and 57 genes.

1. 2,3-Cyclic UMP 3-nucleotidohydrolase, EC 3.1.4.16
   2,3-cyclic UMP(1-) + H2O => 3-UMP(2-) + H+  (cytosol)
   Genes: HMPREF9515_RS07830 or WP_002359173.1 or HMPREF9515_RS14630

2. 2,3-Cyclic CMP 3-nucleotidohydrolase, EC 3.1.4.16
   2,3-Cyclic CMP + H2O => 3-cmp + H+  (cytosol)
   Genes: WP_002359173.1 or HMPREF9515_RS14630 or HMPREF9515_RS07830

3. 2,3-Cyclic AMP 3-nucleotidohydrolase, EC 3.1.4.16
   2,3-Cyclic AMP + H2O => 3-AMP(2-) + H+  (cytosol)
   Genes: WP_002359173.1 or HMPREF9515_RS14630 or HMPREF9515_RS07830

4. 2,3-Cyclic GMP 3-nucleotidohydrolase, EC 3.1.4.16
   2,3-Cyclic GMP + H2O => 3-GMP + H+  (cytosol)
   Genes: HMPREF9515_RS07830 or WP_002359173.1 or HMPREF9515_RS14630

5. Adenylate Kinase, EC 2.7.4.3
   AMP + ATP <=> 2 ADP  (cytosol)
   Genes: 749512.3.892_17.peg

6. Adentylate Kinase (GTP), EC 2.7.4.10, 2.7.4.4
   AMP + GTP <=> ADP + GDP  (cytosol)
   Genes: 749512.3.892_17.peg

7. Adenylate Cyclase, EC 4.6.1.1
   ATP => 3,5-cyclic AMP(1-) + Diphosphate  (cytosol)
   Genes: HMPREF9515_RS17395 or HMPREF9515_RS17395

8. 3, 5-Cyclic-Nucleotide Phosphodiesterase, EC 3.1.4.17, 3.1.4.53
   3,5-cyclic AMP(1-) + H2O => AMP + H+  (cytosol)
   Genes: HMPREF9515_RS05400

9. ADPribose Diphosphatase, EC 3.6.1.13
   ADPribose + H2O => AMP + 2 H+ + alpha-D-Ribose 5-phosphate  (cytosol)
   Genes: HMPREF9515_RS08860 or WP_002359471.1

10. 3, 5-Bisphosphate Nucleotidase, EC 3.1.3.7, 3.1.3.97
   H2O + adenosine 3,5-bismonophosphate(4-) => AMP + phosphate  (cytosol)

11. 3,5-Cyclic-nucleotide 5-nucleotidohydrolase
   3,5-Cyclic nucleotide + H2O <=> Nucleoside 5-phosphate  (cytosol)
   Genes: HMPREF9515_RS05400

12. ATPcytidine 5-Phosphotransferase, EC 2.7.1.213, 2.7.1.48
   ATP + Cytidine => ADP + CMP + H+  (cytosol)
   Genes: HMPREF9515_RS14975 or WP_002355702.1

13. cytidine kinase (GTP), EC 2.7.1.213, 2.7.1.48
   Cytidine + GTP => CMP + GDP + H+  (cytosol)
   Genes: HMPREF9515_RS14975 or WP_002355702.1

14. Cytidylate Kinase (CMP), EC 2.7.4.14, 2.7.4.25
   ATP + CMP <=> ADP + CDP  (cytosol)
   Genes: HMPREF9515_RS05690 or WP_002357612.1

15. adenylate kinase (CTP)
   AMP + CTP <=> ADP + CDP  (cytosol)
   Genes: 749512.3.892_17.peg

16. Nucleoside-Diphosphate Kinase (ATP:CDP), EC 2.7.4.6
   ATP + CDP <=> ADP + CTP  (cytosol)
   Genes: HMPREF9515_RS09670 or WP_002381321.1

17. ribonucleoside-triphosphate reductase (CTP), EC 1.17.4.2
   CTP + Reduced thioredoxin => dCTP + H2O + Oxidized thioredoxin  (cytosol)
   Genes: HMPREF9515_RS08530

18. adenylate kinase (dCTP)
   AMP + dCTP <=> ADP + dCDP  (cytosol)
   Genes: 749512.3.892_17.peg

19. Cytidylate Kinase (dCMP), EC 2.7.4.13, 2.7.4.14, 2.7.4.25
   ATP + dCMP <=> ADP + dCDP  (cytosol)
   Genes: WP_002357612.1 or HMPREF9515_RS05690

20. Nucleoside-Diphosphate Kinase (ATP:dCDP), EC 2.7.4.6
   ATP + dCDP <=> ADP + dCTP  (cytosol)
   Genes: HMPREF9515_RS09670 or WP_002381321.1

21. Ribonucleoside-Diphosphate Reductase (CDP), EC 1.17.4.1
   CDP + Reduced thioredoxin => dCDP + H2O + Oxidized thioredoxin  (cytosol)
   Genes: (HMPREF9515_RS07630 or HMPREF9515_RS13100) and HMPREF9515_RS13110 and HMPREF9515_RS13105

22. Deoxyuridine Kinase (ATP:Deoxyuridine), EC 2.7.1.145, 2.7.1.21
   ATP + Deoxyuridine => ADP + dUMP + H+  (cytosol)
   Genes: (WP_002356618.1 or HMPREF9515_RS17945) or WP_002404596.1

23. Thymidylate Synthase, EC 2.1.1.45
   dUMP + 5,10-Methylenetetrahydrofolate => 7,8-Dihydrofolate + dTMP  (cytosol)
   Genes: 749512.3.366_20.peg

24. DTMP Kinase, EC 2.7.4.12, 2.7.4.13, 2.7.4.9
   ATP + dTMP => ADP + dTDP  (cytosol)
   Genes: HMPREF9515_RS08580 or WP_002356366.1

25. adenylate kinase (dTTP)
   AMP + dTTP <=> ADP + dTDP  (cytosol)
   Genes: 749512.3.892_17.peg

26. Nucleoside-Diphosphate Kinase (ATP:dTDP), EC 2.7.4.6
   ATP + dTDP <=> ADP + dTTP  (cytosol)
   Genes: HMPREF9515_RS09670 or WP_002381321.1

27. ATP:dUMP Phosphotransferase, EC 3.2.1.18
   ATP + dUMP <=> ADP + dUDP  (cytosol)
   Genes: WP_002367148.1 or WP_002354915.1 or HMPREF9515_RS17755 or HMPREF9515_RS16205

28. adenylate kinase (dUTP)
   AMP + dUTP <=> ADP + dUDP  (cytosol)
   Genes: 749512.3.892_17.peg

29. Nucleoside-Diphosphate Kinase (ATP:dUDP), EC 2.7.4.6
   ATP + dUDP <=> ADP + dUTP  (cytosol)
   Genes: HMPREF9515_RS09670 or WP_002381321.1

30. Deoxyuridine Phosphorylase, EC 2.4.2.1, 2.4.2.2, 2.4.2.3, 2.4.2.4
   Deoxyuridine + phosphate <=> 2-Deoxy-D-ribose 1-phosphate + uracil  (cytosol)
   Genes: (HMPREF9515_RS08080 or HMPREF9515_RS08085) or (WP_002356165.1 or HMPREF9515_RS08025) or (WP_002356180.1 or WP_002359338.1)

31. Inosine hydrolase, EC 3.2.2.8
   H2O + Inosine => Hypoxanthine + D-ribose  (cytosol)
   Genes: HMPREF9515_RS11355 or WP_002359623.1

32. hypoxanthine dehydrogenase, EC 1.17.1.4
   H2O + Hypoxanthine + NAD+ => H+ + NADH + Xanthine  (cytosol)
   Genes: HMPREF9515_RS17875 or HMPREF9515_RS17875

33. Purine-Nucleoside Phosphorylase (Xanthosine), EC 2.4.2.-, 2.4.2.1
   phosphate + xanthosine <=> alpha-D-Ribose 1-phosphate + Xanthine  (cytosol)
   Genes: (HMPREF9515_RS08080 or HMPREF9515_RS08085) or (WP_002359338.1 or WP_002356180.1)

34. Purine-Nucleoside Phosphorylase (Adenosine), EC 2.4.2.1
   Adenosine + phosphate <=> Adenine + alpha-D-Ribose 1-phosphate  (cytosol)
   Genes: (HMPREF9515_RS08080 or HMPREF9515_RS08085) or (WP_002356180.1 or WP_002359338.1)

35. adenine deaminase, EC 3.5.4.2
   Adenine + H2O + H+ => Hypoxanthine + Ammonium  (cytosol)
   Genes: HMPREF9515_RS10255 or WP_002404488.1

36. Nucleoside-Diphosphate Kinase (ATP:GDP), EC 2.7.4.6
   ATP + GDP <=> ADP + GTP  (cytosol)
   Genes: HMPREF9515_RS09670 or WP_002381321.1

37. Nucleoside-Diphosphate Kinase (ATP:DIDP), EC 2.7.4.6
   ATP + dIDP <=> ADP + dITP(4-)  (cytosol)
   Genes: WP_002381321.1

38. Nucleoside-Diphosphate Kinase (ATP:UDP), EC 2.7.4.6
   ATP + UDP <=> ADP + UTP  (cytosol)
   Genes: 749512.3.1164_16.peg

39. CTP Synthase (NH3), EC 6.3.4.2
   ATP + Ammonium + UTP => ADP + CTP + 2 H+ + phosphate  (cytosol)
   Genes: HMPREF9515_RS09175

40. UTPcytidine 5-phosphotransferase, EC 2.7.1.48
   Cytidine + UTP => CMP + H+ + UDP  (cytosol)
   Genes: HMPREF9515_RS14975 or WP_002355702.1

41. ribonucleoside-triphosphate reductase (UTP), EC 1.17.4.2
   Reduced thioredoxin + UTP => dUTP + H2O + Oxidized thioredoxin  (cytosol)
   Genes: HMPREF9515_RS08530

42. Uridine triphosphate:AMP phosphotransferase, EC 2.7.4.10
   AMP + UTP <=> ADP + UDP  (cytosol)
   Genes: 749512.3.892_17.peg

43. ATP:nucleoside-phosphate phosphotransferase
   ATP + Nucleoside phosphate <=> ADP + Nucleoside diphosphate  (cytosol)
   Genes: WP_002367148.1 or HMPREF9515_RS17755 or HMPREF9515_RS16205 or WP_002354915.1

44. 5-Nucleotidase (AMP), EC 3.1.3.5
   AMP + H2O => Adenosine + phosphate  (cytosol)
   Genes: WP_002386325.1 or HMPREF9515_RS14630

45. Adenosine Kinase, EC 2.7.1.20, 2.7.1.74
   Adenosine + ATP => ADP + AMP + H+  (cytosol)
   Genes: WP_002358808.1 or HMPREF9515_RS07315

46. 3, 5-Cyclic-Nucleotide Phosphodiesterase, EC 3.1.4.17, 3.1.4.35
   3,5-cyclic GMP(1-) + H2O => GMP + H+  (cytosol)
   Genes: HMPREF9515_RS05400

47. Guanylate Kinase (GMP:ATP), EC 2.7.4.8
   ATP + GMP <=> ADP + GDP  (cytosol)
   Genes: (WP_002367148.1 or WP_002354915.1 or HMPREF9515_RS17755 or HMPREF9515_RS16205) or (HMPREF9515_RS16205 or HMPREF9515_RS17755 or WP_002354915.1 or WP_002367148.1)

48. guanylate kinase (GMPdATP), EC 2.7.4.8
   dATP + GMP <=> dADP + GDP  (cytosol)
   Genes: WP_002367148.1 or HMPREF9515_RS16205 or HMPREF9515_RS17755 or WP_002354915.1

49. adenylate kinase (dATP)
   AMP + dATP <=> ADP + dADP  (cytosol)
   Genes: 749512.3.892_17.peg

50. Nucleoside-Diphosphate Kinase (ATP:dADP), EC 2.7.4.6
   ATP + dADP <=> ADP + dATP  (cytosol)
   Genes: HMPREF9515_RS09670 or WP_002381321.1

51. ATP:AMP Phosphotransferase Ec:2.7.4.11
   ATP + dAMP(2-) <=> ADP + dADP  (cytosol)
   Genes: WP_002356223.1 or HMPREF9515_RS08270

52. GMP Reductase, EC 1.7.1.7
   GMP + 2 H+ + NADPH => IMP + NADP+ + Ammonium  (cytosol)
   Genes: 749512.3.2845.peg

53. Adenylosuccinate Synthase, EC 6.3.4.4
   L-aspartate + GTP + IMP => N6-(1,2-Dicarboxyethyl)-AMP + GDP + 2 H+ + phosphate  (cytosol)
   Genes: 749512.3.2059.peg

54. IMP Dehydrogenase, EC 1.1.1.205
   H2O + IMP + NAD+ => H+ + NADH + Xanthosine 5-phosphate  (cytosol)
   Genes: 749512.3.1509_19.peg or 749512.3.838_19.peg

55. GMP Synthase, EC 6.3.5.2
   ATP + L-glutamine + H2O + Xanthosine 5-phosphate => AMP + L-glutamate + GMP + 2 H+ + Diphosphate  (cytosol)
   Genes: 749512.3.1986_17.peg

56. 5-Nucleotidase (GMP), EC 3.1.3.5
   GMP + H2O => Guanosine + phosphate  (cytosol)
   Genes: WP_002386325.1 or HMPREF9515_RS14630

57. Guanosine ribohydrolase, EC 3.2.2.1
   Guanosine + H2O => Guanine + D-ribose  (cytosol)
   Genes: WP_002359623.1 or HMPREF9515_RS11355

58. 5-Nucleotidase (XMP), EC 3.1.3.5
   H2O + Xanthosine 5-phosphate => phosphate + xanthosine  (cytosol)
   Genes: HMPREF9515_RS14630 or WP_002386325.1

59. Xanthosine hydrolase, EC 3.2.2.8
   H2O + xanthosine => D-ribose + Xanthine  (cytosol)
   Genes: WP_002359623.1 or HMPREF9515_RS11355

60. Ribonucleoside-Diphosphate Reductase (ADP), EC 1.17.4.1
   ADP + Reduced thioredoxin => dADP + H2O + Oxidized thioredoxin  (cytosol)
   Genes: HMPREF9515_RS13105 and (HMPREF9515_RS07630 or HMPREF9515_RS13100) and HMPREF9515_RS13110

61. Ribonucleoside-Diphosphate Reductase (GDP), EC 1.17.4.1
   GDP + Reduced thioredoxin => dGDP + H2O + Oxidized thioredoxin  (cytosol)
   Genes: HMPREF9515_RS13105 and (HMPREF9515_RS07630 or HMPREF9515_RS13100) and HMPREF9515_RS13110

62. adenylate kinase (dGTP)
   AMP + dGTP <=> ADP + dGDP  (cytosol)
   Genes: 749512.3.892_17.peg

63. Deoxyguanylate Kinase (dGMP:ATP), EC 2.7.4.12, 2.7.4.13, 2.7.4.8
   ATP + dGMP <=> ADP + dGDP  (cytosol)
   Genes: (WP_002367148.1 or WP_002354915.1 or HMPREF9515_RS16205 or HMPREF9515_RS17755) or (WP_002367148.1 or HMPREF9515_RS17755 or HMPREF9515_RS16205 or WP_002354915.1)

64. Nucleoside-Diphosphate Kinase (ATP:dGDP), EC 2.7.4.6
   ATP + dGDP <=> ADP + dGTP  (cytosol)
   Genes: HMPREF9515_RS09670 or WP_002381321.1

65. Nucleoside triphosphate tripolyhydrolase, EC 3.1.5.1
   dGTP + H2O => Deoxyguanosine + triphosphate(5-)  (cytosol)
   Genes: WP_002360039.1

66. ATP:Deoxyguanosine 5-Phosphotransferase, EC 2.7.1.113
   ATP + Deoxyguanosine => ADP + dGMP + H+  (cytosol)
   Genes: ((WP_002355594.1 or HMPREF9515_RS15365) and HMPREF9515_RS15365) or HMPREF9515_RS15365

67. 5-Nucleotidase (dGMP), EC 3.1.3.5, 3.1.3.89
   dGMP + H2O => Deoxyguanosine + phosphate  (cytosol)
   Genes: WP_002386325.1 or HMPREF9515_RS14630

68. adenylate kinase (Inorganic triphosphate), EC 2.7.4.3
   AMP + triphosphate(5-) <=> ADP + Diphosphate  (cytosol)
   Genes: HMPREF9515_RS08270 or WP_002356223.1

69. Ribonucleoside-Diphosphate Reductase (UDP), EC 1.17.4.1
   Reduced thioredoxin + UDP => dUDP + H2O + Oxidized thioredoxin  (cytosol)
   Genes: HMPREF9515_RS13105 and (HMPREF9515_RS07630 or HMPREF9515_RS13100) and HMPREF9515_RS13110

70. ribonucleoside-triphosphate reductase (ATP), EC 1.17.4.2
   ATP + Reduced thioredoxin => dATP + H2O + Oxidized thioredoxin  (cytosol)
   Genes: HMPREF9515_RS08530

71. ribonucleoside-triphosphate reductase (GTP), EC 1.17.4.2
   GTP + Reduced thioredoxin => dGTP + H2O + Oxidized thioredoxin  (cytosol)
   Genes: HMPREF9515_RS08530

72. Thymidine Kinase (ATP:Thymidine), EC 2.7.1.145, 2.7.1.21
   ATP + Thymidine => ADP + dTMP + H+  (cytosol)
   Genes: (WP_002356618.1 or HMPREF9515_RS17945) or WP_002404596.1

73. UMP Kinase, EC 2.7.4.14, 2.7.4.22, 2.7.4.4
   ATP + UMP <=> ADP + UDP  (cytosol)
   Genes: (HMPREF9515_RS08270 or WP_002356223.1) or (WP_002354915.1 or HMPREF9515_RS17755 or HMPREF9515_RS16205 or WP_002367148.1)

74. ITPcytidine 5-phosphotransferase, EC 2.7.4.14
   Cytidine + ITP(3-) => CMP + H+ + IDP(3-)  (cytosol)
   Genes: HMPREF9515_RS05690 or WP_002357612.1

75. Nucleoside-Diphosphate Kinase (ATP:IDP), EC 2.7.4.6
   ATP + IDP(3-) <=> ADP + ITP(3-)  (cytosol)
   Genes: HMPREF9515_RS09670 or WP_002381321.1

76. Deoxyadenosine Deaminase, EC 3.5.4.4
   2-deoxyadenosine + H2O + H+ => Deoxyinosine + Ammonium  (cytosol)
   Genes: HMPREF9515_RS08015 or WP_002359332.1

77. Deoxyadenosine Kinase, EC 2.7.1.145, 2.7.1.74, 2.7.1.76
   ATP + 2-deoxyadenosine => ADP + dAMP(2-) + H+  (cytosol)
   Genes: (HMPREF9515_RS15365 or WP_002355594.1) and HMPREF9515_RS15365

78. 5-Nucleotidase (dAMP), EC 3.1.3.5, 3.1.3.89
   dAMP(2-) + H2O => 2-deoxyadenosine + phosphate  (cytosol)
   Genes: WP_002386325.1 or HMPREF9515_RS14630

Subsystem: Nucleotide interconversion